One subsystem of EMBL GEMs Clostridium clariflavum DSM 19732, a genome-scale metabolic model of Clostridium clariflavum DSM 19732: 3 reactions and 5 genes.
The model file names no subsystems; reactions are grouped by the subsystem or pathway that their identifiers have in BiGG, VMH, KEGG or MetaCyc, so a group may be only a fragment of its pathway.

1. Glutamine synthetase, EC 6.3.1.2
   ATP + L-Glutamate + Ammonium → ADP + L-Glutamine + H+ + Phosphate  (cytosol)
   Genes: WP_014254611.1 or WP_014256885.1

2. Glutamate synthase (NADPH), EC 1.4.1.13
   2-Oxoglutarate + L-Glutamine + H+ + NADPH → 2 L-Glutamate + NADP+  (cytosol)
   Genes: WP_014253411.1 and WP_014253412.1

3. Glutamate dehydrogenase (NADP), EC 1.4.1.4
   L-Glutamate + H2O + NADP+ ⇌ 2-Oxoglutarate + H+ + NADPH + Ammonium  (cytosol)
   Genes: WP_014253477.1

Subsystem: Glutamate metabolism